Pentose phosphate pathway in Lactobacillus crispatus
Subsystem of Lactobacillus crispatus strain UMNLC15 (Tjmoutinho/Lactobacillus), a genome-scale metabolic model of Lactobacillus crispatus. It holds 17 reactions and 16 genes.
The model file names no subsystems; reactions are grouped by the subsystem or pathway that their identifiers have in BiGG, VMH, KEGG or MetaCyc, so a group may be only a fragment of its pathway.

reaction | equation | compartment | EC | gene rule | PMID
ATP:D-ribose 5-phosphotransferase | ATP + D-Ribose <-> ADP + H+ + ribose-5-phosphate | cytosol | 2.7.1.15 | 47770__SBML_DOTPSBML_DOT__peg_._1320 | -
ATP:D-ribose-5-phosphate diphosphotransferase | ATP + ribose-5-phosphate <-> AMP + H+ + PRPP | cytosol | 2.7.6.1 | 47770__SBML_DOTPSBML_DOT__peg_._1777 or 47770__SBML_DOTPSBML_DOT__peg_._55 | -
D-Ribose 1,5-phosphomutase | Ribose 1-phosphate <-> ribose-5-phosphate | cytosol | 5.4.2.2, 5.4.2.7 | 47770__SBML_DOTPSBML_DOT__peg_._1565 | -
ATP:2-dehydro-3-deoxy-D-gluconate 6-phosphotransferase | ATP + 2-keto-3-deoxygluconate <-> ADP + H+ + 2-Keto-3-deoxy-6-phosphogluconate | cytosol | 2.7.1.178, 2.7.1.45 | 47770__SBML_DOTPSBML_DOT__peg_._1556 | -
2-dehydro-3-deoxy-D-gluconate-6-phosphate D-glyceraldehyde-3-phosphate-lyase | 2-Keto-3-deoxy-6-phosphogluconate <-> Pyruvate + Glyceraldehyde3-phosphate | cytosol | 4.1.2.-, 4.1.2.14 | 47770__SBML_DOTPSBML_DOT__peg_._1925 and 47770__SBML_DOTPSBML_DOT__peg_._1925 | -
sedoheptulose-7-phosphate:D-glyceraldehyde-3-phosphate glyceronetransferase | Glyceraldehyde3-phosphate + Sedoheptulose7-phosphate <-> D-fructose-6-phosphate + D-Erythrose4-phosphate | cytosol | 2.2.1.2 | 47770__SBML_DOTPSBML_DOT__peg_._598 | -
2-deoxy-D-ribose-5-phosphate acetaldehyde-lyase (D-glyceraldehyde-3-phosphate-forming) | deoxyribose-5-phosphate <-> Acetaldehyde + Glyceraldehyde3-phosphate | cytosol | 4.1.2.4 | 47770__SBML_DOTPSBML_DOT__peg_._596 | -
Sedoheptulose-7-phosphate:D-glyceraldehyde-3-phosphate glycolaldehyde transferase | Glyceraldehyde3-phosphate + Sedoheptulose7-phosphate -> ribose-5-phosphate + D-Xylulose5-phosphate | cytosol | 2.2.1.1 | - | -
D-Ribulose-5-phosphate 3-epimerase | D-Ribulose5-phosphate <-> D-Xylulose5-phosphate | cytosol | 5.1.3.1 | 47770__SBML_DOTPSBML_DOT__peg_._757 or 47770__SBML_DOTPSBML_DOT__peg_._280 | -
D-Xylulose 5-phosphate D-glyceraldehyde-3-phosphate-lyase (adding phosphate; acetyl-phosphate-forming) | Phosphate + D-Xylulose5-phosphate -> H2O + Glyceraldehyde3-phosphate + Acetylphosphate | cytosol | 4.1.2.22, 4.1.2.9 | 47770__SBML_DOTPSBML_DOT__peg_._1312 | -
ATP:(R)-glycerate 2-phosphotransferase | ATP + Glycerate <-> ADP + H+ + 2-Phospho-D-glycerate | cytosol | 2.7.1.-, 2.7.1.165, 2.7.1.31 | 47770__SBML_DOTPSBML_DOT__peg_._1279 | -
Deoxyribokinase | ADP + H+ + deoxyribose-5-phosphate <-> ATP + Thyminose | cytosol | 2.7.1.15 | 47770__SBML_DOTPSBML_DOT__peg_._1320 | -
ATP:D-Gluconate 6-phosphotransferase | ATP + GLCN <-> ADP + H+ + 6-Phospho-D-gluconate | cytosol | 2.7.1.12 | 47770__SBML_DOTPSBML_DOT__peg_._2093 or 47770__SBML_DOTPSBML_DOT__peg_._2093 | -
6-Phospho-D-gluconate:NADP+ 2-oxidoreductase (decarboxylating) | NADP + 6-Phospho-D-gluconate -> NADPH + CO2 + D-Ribulose5-phosphate | cytosol | 1.1.1.351, 1.1.1.44 | 47770__SBML_DOTPSBML_DOT__peg_._507 | -
D-ribose-5-phosphate aldose-ketose-isomerase | D-Ribulose5-phosphate -> ribose-5-phosphate | cytosol | 5.3.1.6 | - | -
beta-D-Glucose-6-phosphate:NADP+ 1-oxoreductase | NADP + beta-D-Glucose 6-phosphate <-> NADPH + H+ + 6-phospho-D-glucono-1-5-lactone | cytosol | 1.1.1.49 | 47770__SBML_DOTPSBML_DOT__peg_._1487 | -
6-Phospho-D-glucono-1,5-lactone lactonohydrolase | H2O + 6-phospho-D-glucono-1-5-lactone -> H+ + 6-Phospho-D-gluconate | cytosol | 3.1.1.31 | 47770__SBML_DOTPSBML_DOT__peg_._267 | -

Genes: 47770__SBML_DOTPSBML_DOT__peg_._1925, 47770__SBML_DOTPSBML_DOT__peg_._1320, 47770__SBML_DOTPSBML_DOT__peg_._1556, 47770__SBML_DOTPSBML_DOT__peg_._757, 47770__SBML_DOTPSBML_DOT__peg_._280, 47770__SBML_DOTPSBML_DOT__peg_._1279, 47770__SBML_DOTPSBML_DOT__peg_._267, 47770__SBML_DOTPSBML_DOT__peg_._598, 47770__SBML_DOTPSBML_DOT__peg_._596, 47770__SBML_DOTPSBML_DOT__peg_._1777, 47770__SBML_DOTPSBML_DOT__peg_._55, 47770__SBML_DOTPSBML_DOT__peg_._507, 47770__SBML_DOTPSBML_DOT__peg_._1312, 47770__SBML_DOTPSBML_DOT__peg_._2093, 47770__SBML_DOTPSBML_DOT__peg_._1487, 47770__SBML_DOTPSBML_DOT__peg_._1565